Transport, periplasmatic in Klebsiella pneumoniae subsp pneumoniae KPNIH21 (part 2 of 3)
Subsystem of AGORA2 Klebsiella pneumoniae subsp pneumoniae KPNIH21, a genome-scale metabolic model of Klebsiella pneumoniae subsp pneumoniae KPNIH21, version 2.01. It holds 474 reactions.
Reactions are grouped by the subsystem they have in other AGORA2 strains.

reaction | equation | compartment | EC | gene rule | PMID
ethanesulfonate transport via ABC system, periplasmatic | ATP [cytoplasm] + ethanesulfonate [periplasm] + H2O [cytoplasm] → ADP [cytoplasm] + ethanesulfonate [cytoplasm] + H+ [cytoplasm] + phosphate [cytoplasm] | several | - | - | -
ethanol diffusion extracellular to periplasm | Ethanol [extracellular] ⇌ Ethanol [periplasm] | several | - | - | -
ethanol reversible transport via proton symport, periplasmatic | Ethanol [periplasm] + H+ [periplasm] ⇌ Ethanol [cytoplasm] + H+ [cytoplasm] | several | - | - | -
formaldehyde diffusion extracellular to periplasm | formaldehyde [extracellular] ⇌ formaldehyde [periplasm] | several | - | - | -
Free Diffusion, periplasmatic | formaldehyde [periplasm] ⇌ formaldehyde [cytoplasm] | several | - | - | -
5-Fluorocytosine diffusion extracellular to periplasm | 5-Fluorocytosine [extracellular] ⇌ 5-Fluorocytosine [periplasm] | several | - | - | -
5-fluorocytosine transport via Faciliated Diffusion, periplasmatic | 5-Fluorocytosine [periplasm] ⇌ 5-Fluorocytosine [cytoplasm] | several | - | - | -
Fe2+ diffusion extracellular to periplasm | Fe2+ [extracellular] ⇌ Fe2+ [periplasm] | several | - | - | -
iron (II) transport via ABC system, periplasmatic | ATP [cytoplasm] + Fe2+ [periplasm] + H2O [cytoplasm] → ADP [cytoplasm] + Fe2+ [cytoplasm] + H+ [cytoplasm] + phosphate [cytoplasm] | several | - | - | -
Fe3+ diffusion extracellular to periplasm | Fe3+ [extracellular] ⇌ Fe3+ [periplasm] | several | - | - | -
iron (III) transport via ABC system, periplasmatic | ATP [cytoplasm] + Fe3+ [periplasm] + H2O [cytoplasm] → ADP [cytoplasm] + Fe3+ [cytoplasm] + H+ [cytoplasm] + phosphate [cytoplasm] | several | 3.6.3.30 | - | -
iron III transport, periplasmatic | Fe3+ [periplasm] → Fe3+ [cytoplasm] | several | - | - | -
Ferrichrome diffusion extracellular to periplasm | Ferrichrome [extracellular] ⇌ Ferrichrome [periplasm] | several | - | - | -
Ferrichrome transport via ABC module, periplasmatic | ATP [cytoplasm] + Ferrichrome [periplasm] + H2O [cytoplasm] → ADP [cytoplasm] + Ferrichrome [cytoplasm] + H+ [cytoplasm] + phosphate [cytoplasm] | several | 3.6.3.34 | - | -
Formate diffusion extracellular to periplasm | Formate [extracellular] ⇌ Formate [periplasm] | several | - | - | -
formate transport in via proton symport, periplasmatic | Formate [periplasm] + H+ [periplasm] ⇌ Formate [cytoplasm] + H+ [cytoplasm] | several | - | - | -
D-Fructose diffusion extracellular to periplasm | D-Fructose [extracellular] ⇌ D-Fructose [periplasm] | several | - | - | -
D-fructose transport via PEP:Pyr PTS, periplasmatic | D-Fructose [periplasm] + Phosphoenolpyruvate [cytoplasm] → D-Fructose 1-phosphate [cytoplasm] + Pyruvate [cytoplasm] | several | - | - | -
Transport of D-Fructose via Uniport, periplasmatic | D-Fructose [periplasm] ⇌ D-Fructose [cytoplasm] | several | - | - | -
L-Fucose 1-phosphate diffusion extracellular to periplasm | L-Fucose 1-phosphate [extracellular] ⇌ L-Fucose 1-phosphate [periplasm] | several | - | - | -
Fucose 1-phosphate transport via phosphate antiport, periplasmatic | L-Fucose 1-phosphate [periplasm] + 2 phosphate [cytoplasm] ⇌ L-Fucose 1-phosphate [cytoplasm] + 2 phosphate [periplasm] | several | - | - | -
L-fucose diffusion extracellular to periplasm | L-fucose [extracellular] ⇌ L-fucose [periplasm] | several | - | - | -
L-fucose transport via proton symport (2 per proton), periplasmatic | 2 L-fucose [periplasm] + H+ [periplasm] ⇌ 2 L-fucose [cytoplasm] + H+ [cytoplasm] | several | - | - | -
Fumarate diffusion extracellular to periplasm | Fumarate [extracellular] ⇌ Fumarate [periplasm] | several | - | - | -
Fumarate transport via proton symport (2 H), periplasmatic | Fumarate [periplasm] + 2 H+ [periplasm] → Fumarate [cytoplasm] + 2 H+ [cytoplasm] | several | - | - | -
Fumarate transport via diffusion, periplasmatic | Fumarate [cytoplasm] ⇌ Fumarate [periplasm] | several | - | - | -
D-Glucose 6-phosphate diffusion extracellular to periplasm | D-Glucose 6-phosphate [extracellular] ⇌ D-Glucose 6-phosphate [periplasm] | several | - | - | -
Glucose-6-phosphate transport via phosphate antiport, periplasmatic | D-Glucose 6-phosphate [periplasm] + 2 phosphate [cytoplasm] → D-Glucose 6-phosphate [cytoplasm] + 2 phosphate [periplasm] | several | - | - | -
D-Galactonate diffusion extracellular to periplasm | D-Galactonate [extracellular] ⇌ D-Galactonate [periplasm] | several | - | - | -
D-galactonate transport via proton symport, reversible, periplasmatic | D-Galactonate [periplasm] + H+ [periplasm] ⇌ D-Galactonate [cytoplasm] + H+ [cytoplasm] | several | - | - | -
D-Galactarate diffusion extracellular to periplasm | D-Galactarate [extracellular] ⇌ D-Galactarate [periplasm] | several | - | - | -
galactarate transport in via proton symport, periplasmatic | D-Galactarate [periplasm] + H+ [periplasm] ⇌ D-Galactarate [cytoplasm] + H+ [cytoplasm] | several | - | - | -
galactitol diffusion extracellular to periplasm | galactitol [extracellular] ⇌ galactitol [periplasm] | several | - | - | -
Galactitol transport via PEP:Pyr PTS, periplasmatic | galactitol [periplasm] + Phosphoenolpyruvate [cytoplasm] → Galactitol 1-phosphate [cytoplasm] + Pyruvate [cytoplasm] | several | - | - | -
galacturonate transport in via proton symport, periplasmatic | D-Galacturonate [cytoplasm] + H+ [cytoplasm] ⇌ D-Galacturonate [periplasm] + H+ [periplasm] | several | - | - | -
D-Galacturonate diffusion extracellular to periplasm | D-Galacturonate [extracellular] ⇌ D-Galacturonate [periplasm] | several | - | - | -
D-Galactose diffusion extracellular to periplasm | D-Galactose [extracellular] ⇌ D-Galactose [periplasm] | several | - | - | -
D-galactose transport via ABC system, periplasmatic | ATP [cytoplasm] + D-Galactose [periplasm] + H2O [cytoplasm] → ADP [cytoplasm] + D-Galactose [cytoplasm] + H+ [cytoplasm] + phosphate [cytoplasm] | several | 3.6.3.17 | - | -
Galactose Transport (Uniport), periplasmatic | D-Galactose [periplasm] ⇌ D-Galactose [cytoplasm] | several | - | - | -
D-Galactose Transport via Proton Symport, periplasmatic | D-Galactose [periplasm] + 2 H+ [periplasm] → D-Galactose [cytoplasm] + 2 H+ [cytoplasm] | several | - | - | -
D-Glucosamine diffusion extracellular to periplasm | D-Glucosamine [extracellular] ⇌ D-Glucosamine [periplasm] | several | - | - | -
D-glucosamine transport via PEP:Pyr PTS, periplasmatic | D-Glucosamine [periplasm] + Phosphoenolpyruvate [cytoplasm] → D-Glucosamine 6-phosphate [cytoplasm] + Pyruvate [cytoplasm] | several | - | - | -
Glycocholate diffusion extracellular to periplasm | glycocholate [extracellular] ⇌ glycocholate [periplasm] | several | - | - | -
D-gluconate diffusion extracellular to periplasm | D-gluconate [extracellular] ⇌ D-gluconate [periplasm] | several | - | - | -
D-gluconate transport via proton symport, reversible, periplasmatic | D-gluconate [periplasm] + H+ [periplasm] ⇌ D-gluconate [cytoplasm] + H+ [cytoplasm] | several | - | - | -
D-glucarate(2-) diffusion extracellular to periplasm | D-glucarate(2-) [extracellular] ⇌ D-glucarate(2-) [periplasm] | several | - | - | -
glucarate transport in via proton symport, periplasmatic | D-glucarate(2-) [periplasm] + H+ [periplasm] ⇌ D-glucarate(2-) [cytoplasm] + H+ [cytoplasm] | several | - | - | -
D-glucuronate diffusion extracellular to periplasm | D-glucuronate [extracellular] ⇌ D-glucuronate [periplasm] | several | - | - | -
glucuronate transport in via proton symport, periplasmatic | D-glucuronate [periplasm] + H+ [periplasm] ⇌ D-glucuronate [cytoplasm] + H+ [cytoplasm] | several | - | - | -
D-glucose diffusion extracellular to periplasm | D-glucose [extracellular] ⇌ D-glucose [periplasm] | several | - | - | -
D-glucose transport via ABC system, periplasmatic | ATP [cytoplasm] + D-glucose [periplasm] + H2O [cytoplasm] → ADP [cytoplasm] + D-glucose [cytoplasm] + H+ [cytoplasm] + phosphate [cytoplasm] | several | 3.6.3.17 | - | -
D-glucose transport via PEP:Pyr PTS, periplasmatic | D-glucose [periplasm] + Phosphoenolpyruvate [cytoplasm] → D-Glucose 6-phosphate [cytoplasm] + Pyruvate [cytoplasm] | several | - | - | -
D-glucose transport in via proton symport, periplasmatic | D-glucose [periplasm] + H+ [periplasm] → D-glucose [cytoplasm] + H+ [cytoplasm] | several | - | - | -
L-glutamine diffusion extracellular to periplasm | L-glutamine [extracellular] ⇌ L-glutamine [periplasm] | several | - | - | -
L-glutamine transport via ABC system, periplasmatic | ATP [cytoplasm] + L-glutamine [periplasm] + H2O [cytoplasm] → ADP [cytoplasm] + L-glutamine [cytoplasm] + H+ [cytoplasm] + phosphate [cytoplasm] | several | 3.6.3.21 | - | -
L-glutamate diffusion extracellular to periplasm | L-glutamate [extracellular] ⇌ L-glutamate [periplasm] | several | - | - | -
L-glutamate transport via ABC system, periplasmatic | ATP [cytoplasm] + L-glutamate [periplasm] + H2O [cytoplasm] → ADP [cytoplasm] + L-glutamate [cytoplasm] + H+ [cytoplasm] + phosphate [cytoplasm] | several | 3.6.3.21 | - | -
L-glutamate transport via proton symport, reversible, periplasmatic | L-glutamate [periplasm] + H+ [periplasm] ⇌ L-glutamate [cytoplasm] + H+ [cytoplasm] | several | - | - | -
Major Facilitator (Mfs) Tcdb:2.A.18.6.3, periplasmatic | L-glutamate [periplasm] + Sodium [periplasm] → L-glutamate [cytoplasm] + Sodium [cytoplasm] | several | - | - | -
Glycyl-L-asparagine diffusion extracellular to periplasm | Glycyl-L-asparagine [extracellular] ⇌ Glycyl-L-asparagine [periplasm] | several | - | - | -
Glycyl-L-asparagine transport via ABC system, periplasmatic | ATP [cytoplasm] + Glycyl-L-asparagine [periplasm] + H2O [cytoplasm] → ADP [cytoplasm] + Glycyl-L-asparagine [cytoplasm] + H+ [cytoplasm] + phosphate [cytoplasm] | several | - | - | -
Glycyl-L-aspartate diffusion extracellular to periplasm | Glycyl-L-aspartate [extracellular] ⇌ Glycyl-L-aspartate [periplasm] | several | - | - | -
Glycyl-L-aspartate transport via ABC system, periplasmatic | ATP [cytoplasm] + Glycyl-L-aspartate [periplasm] + H2O [cytoplasm] → ADP [cytoplasm] + Glycyl-L-aspartate [cytoplasm] + H+ [cytoplasm] + phosphate [cytoplasm] | several | - | - | -
glycine betaine diffusion extracellular to periplasm | glycine betaine [extracellular] ⇌ glycine betaine [periplasm] | several | - | - | -
Glycine betaine transport via ABC system, periplasmatic | ATP [cytoplasm] + glycine betaine [periplasm] + H2O [cytoplasm] → ADP [cytoplasm] + glycine betaine [cytoplasm] + H+ [cytoplasm] + phosphate [cytoplasm] | several | - | - | -
Glycine betaine transport via proton symport, reversible, periplasmatic | glycine betaine [periplasm] + H+ [periplasm] ⇌ glycine betaine [cytoplasm] + H+ [cytoplasm] | several | - | - | -
Glycerol 3-phosphate diffusion extracellular to periplasm | Glycerol 3-phosphate [extracellular] ⇌ Glycerol 3-phosphate [periplasm] | several | - | - | -
sn-Glycerol 3-phosphate transport via ABC system, periplasmatic | ATP [cytoplasm] + Glycerol 3-phosphate [periplasm] + H2O [cytoplasm] → ADP [cytoplasm] + Glycerol 3-phosphate [cytoplasm] + H+ [cytoplasm] + phosphate [cytoplasm] | several | 3.6.3.20 | - | -
glycerol-3-phosphate transport in via proton symport irreversible, periplasmatic | Glycerol 3-phosphate [periplasm] + H+ [periplasm] → Glycerol 3-phosphate [cytoplasm] + H+ [cytoplasm] | several | - | - | -
Gly-Cys diffusion extracellular to periplasm | Gly-Cys [extracellular] ⇌ Gly-Cys [periplasm] | several | - | - | -
Gly-Cys ABC transporter, periplasmatic | ATP [cytoplasm] + Gly-Cys [periplasm] + H2O [cytoplasm] → ADP [cytoplasm] + Gly-Cys [cytoplasm] + H+ [cytoplasm] + phosphate [cytoplasm] | several | - | - | -
Glycerol diffusion extracellular to periplasm | Glycerol [extracellular] ⇌ Glycerol [periplasm] | several | - | - | -
Glycerol Transport via Channel, periplasmatic | Glycerol [cytoplasm] ⇌ Glycerol [periplasm] | several | - | - | -
Glycyl-L-glutamine diffusion extracellular to periplasm | Glycyl-L-glutamine [extracellular] ⇌ Glycyl-L-glutamine [periplasm] | several | - | - | -
Glycyl-L-glutamine transport via ABC system, periplasmatic | ATP [cytoplasm] + Glycyl-L-glutamine [periplasm] + H2O [cytoplasm] → ADP [cytoplasm] + Glycyl-L-glutamine [cytoplasm] + H+ [cytoplasm] + phosphate [cytoplasm] | several | - | - | -
Glycyl-L-glutamate diffusion extracellular to periplasm | Glycyl-L-glutamate [extracellular] ⇌ Glycyl-L-glutamate [periplasm] | several | - | - | -
Glycyl-L-glutamate transport via ABC system, periplasmatic | ATP [cytoplasm] + Glycyl-L-glutamate [periplasm] + H2O [cytoplasm] → ADP [cytoplasm] + Glycyl-L-glutamate [cytoplasm] + H+ [cytoplasm] + phosphate [cytoplasm] | several | - | - | -
Glycylleucine diffusion extracellular to periplasm | Glycylleucine [extracellular] ⇌ Glycylleucine [periplasm] | several | - | - | -
Transport of Glycylleucine by the Apical Pept1 Amino Acid Transporters, periplasmatic | Glycylleucine [periplasm] + H+ [periplasm] → Glycylleucine [cytoplasm] + H+ [cytoplasm] | several | - | - | -
Glycyl-L-methionine diffusion extracellular to periplasm | Glycyl-L-methionine [extracellular] ⇌ Glycyl-L-methionine [periplasm] | several | - | - | -
Glycyl-L-methionine transport via ABC system, periplasmatic | ATP [cytoplasm] + Glycyl-L-methionine [periplasm] + H2O [cytoplasm] → ADP [cytoplasm] + Glycyl-L-methionine [cytoplasm] + H+ [cytoplasm] + phosphate [cytoplasm] | several | - | - | -
Glycylphenylalanine diffusion extracellular to periplasm | Glycylphenylalanine [extracellular] ⇌ Glycylphenylalanine [periplasm] | several | - | - | -
Glycyl-L-phenylalanine transport via ABC system, periplasmatic | ATP [cytoplasm] + Glycylphenylalanine [periplasm] + H2O [cytoplasm] → ADP [cytoplasm] + Glycylphenylalanine [cytoplasm] + H+ [cytoplasm] + phosphate [cytoplasm] | several | - | - | -
Glycylproline diffusion extracellular to periplasm | Glycylproline [extracellular] ⇌ Glycylproline [periplasm] | several | - | - | -
Glycyl-L-proline transport via ABC system, periplasmatic | ATP [cytoplasm] + Glycylproline [periplasm] + H2O [cytoplasm] → ADP [cytoplasm] + Glycylproline [cytoplasm] + H+ [cytoplasm] + phosphate [cytoplasm] | several | - | - | -
Glycyl-L-tyrosine diffusion extracellular to periplasm | Glycyl-L-tyrosine [extracellular] ⇌ Glycyl-L-tyrosine [periplasm] | several | - | - | -
Glycyl-L-tyrosine transport via ABC system, periplasmatic | ATP [cytoplasm] + Glycyl-L-tyrosine [periplasm] + H2O [cytoplasm] → ADP [cytoplasm] + Glycyl-L-tyrosine [cytoplasm] + H+ [cytoplasm] + phosphate [cytoplasm] | several | - | - | -
Glycine diffusion extracellular to periplasm | Glycine [extracellular] ⇌ Glycine [periplasm] | several | - | - | -
Glycine Reversible Transport via Proton Symport, periplasmatic | Glycine [periplasm] + H+ [periplasm] ⇌ Glycine [cytoplasm] + H+ [cytoplasm] | several | - | - | -
Guanosine diffusion extracellular to periplasm | Guanosine [extracellular] ⇌ Guanosine [periplasm] | several | - | - | -
Guanosine Transport in via Proton Symport Reversible, periplasmatic | Guanosine [periplasm] + H+ [periplasm] ⇌ Guanosine [cytoplasm] + H+ [cytoplasm] | several | - | - | -
Water diffusion extracellular to periplasm | H2O [extracellular] ⇌ H2O [periplasm] | several | - | - | -
H2O Transport via Diffusion, periplasmatic | H2O [periplasm] ⇌ H2O [cytoplasm] | several | - | - | -
hydrogen transport, periplasmatic | Hydrogen [cytoplasm] ⇌ Hydrogen [periplasm] | several | - | - | -
Hydrogen diffusion extracellular to periplasm | Hydrogen [extracellular] ⇌ Hydrogen [periplasm] | several | - | - | -
Hexadecanoate (n-C16:0) diffusion extracellular to periplasm | Hexadecanoate (n-C16:0) [extracellular] ⇌ Hexadecanoate (n-C16:0) [periplasm] | several | - | - | -
Hexadecanoate transport via proton symport, periplasmatic | H+ [periplasm] + Hexadecanoate (n-C16:0) [periplasm] → H+ [cytoplasm] + Hexadecanoate (n-C16:0) [cytoplasm] | several | - | - | -
hexanesulfonate diffusion extracellular to periplasm | hexanesulfonate [extracellular] ⇌ hexanesulfonate [periplasm] | several | - | - | -
hexanesulfonate transport via ABC system, periplasmatic | ATP [cytoplasm] + H2O [cytoplasm] + hexanesulfonate [periplasm] → ADP [cytoplasm] + H+ [cytoplasm] + hexanesulfonate [cytoplasm] + phosphate [cytoplasm] | several | - | - | -
Mercury (Hg+2) ABC transporter, periplasmatic | ATP [cytoplasm] + H2O [cytoplasm] + Hg2+ [cytoplasm] → ADP [cytoplasm] + H+ [cytoplasm] + Hg2+ [periplasm] + phosphate [cytoplasm] | several | - | - | -
Hg2+ diffusion extracellular to periplasm | Hg2+ [extracellular] ⇌ Hg2+ [periplasm] | several | - | - | -
L-histidine diffusion extracellular to periplasm | L-histidine [extracellular] ⇌ L-histidine [periplasm] | several | - | - | -
L-histidine transport via ABC system, periplasmatic | ATP [cytoplasm] + H2O [cytoplasm] + L-histidine [periplasm] → ADP [cytoplasm] + H+ [cytoplasm] + L-histidine [cytoplasm] + phosphate [cytoplasm] | several | 3.6.3.21 | - | -
L-histidine reversible transport via proton symport, periplasmatic | H+ [periplasm] + L-histidine [periplasm] ⇌ H+ [cytoplasm] + L-histidine [cytoplasm] | several | - | - | -
Hypoxanthine diffusion extracellular to periplasm | Hypoxanthine [extracellular] ⇌ Hypoxanthine [periplasm] | several | - | - | -
Hypoxanthine transport irreversible, periplasmatic | Hypoxanthine [periplasm] → Hypoxanthine [cytoplasm] | several | - | - | -
proton diffusion extracellular to periplasm | H+ [extracellular] ⇌ H+ [periplasm] | several | - | - | -
L-isoleucine diffusion extracellular to periplasm | L-isoleucine [extracellular] ⇌ L-isoleucine [periplasm] | several | - | - | -
L-isoleucine transport via ABC system, periplasmatic | ATP [cytoplasm] + H2O [cytoplasm] + L-isoleucine [periplasm] → ADP [cytoplasm] + H+ [cytoplasm] + L-isoleucine [cytoplasm] + phosphate [cytoplasm] | several | - | - | -
L-isoleucine reversible transport via proton symport, periplasmatic | H+ [periplasm] + L-isoleucine [periplasm] ⇌ H+ [cytoplasm] + L-isoleucine [cytoplasm] | several | - | - | -
myo-inositol diffusion extracellular to periplasm | myo-inositol [extracellular] ⇌ myo-inositol [periplasm] | several | - | - | -
Transport of Inositol via Proton Symport, periplasmatic | H+ [periplasm] + myo-inositol [periplasm] ⇌ H+ [cytoplasm] + myo-inositol [cytoplasm] | several | - | - | -
Inosine diffusion extracellular to periplasm | Inosine [extracellular] ⇌ Inosine [periplasm] | several | - | - | -
Inosine Transport in via Proton Symport, Reversible, periplasmatic | H+ [periplasm] + Inosine [periplasm] ⇌ H+ [cytoplasm] + Inosine [cytoplasm] | several | - | - | -
Isethionic acid diffusion extracellular to periplasm | Isethionic acid [extracellular] ⇌ Isethionic acid [periplasm] | several | - | - | -
isethionate transport via ABC system, periplasmatic | ATP [cytoplasm] + H2O [cytoplasm] + Isethionic acid [periplasm] → ADP [cytoplasm] + H+ [cytoplasm] + Isethionic acid [cytoplasm] + phosphate [cytoplasm] | several | - | - | -
Isoniazid diffusion extracellular to periplasm | Isoniazid [extracellular] ⇌ Isoniazid [periplasm] | several | - | - | -
Isoniazid permease, periplasmatic | Isoniazid [periplasm] ⇌ Isoniazid [cytoplasm] | several | - | - | -
Kestopentaose (4 fru, 1 glc inulin-type fructo-oligosaccharide) diffusion extracellular to periplasm | Kestopentaose (4 fru, 1 glc inulin-type fructo-oligosaccharide) [extracellular] ⇌ Kestopentaose (4 fru, 1 glc inulin-type fructo-oligosaccharide) [periplasm] | several | - | - | -
Kestotetraose (3 fru, 1 glc inulin-type fructo-oligosaccharide) diffusion extracellular to periplasm | Kestotetraose (3 fru, 1 glc inulin-type fructo-oligosaccharide) [extracellular] ⇌ Kestotetraose (3 fru, 1 glc inulin-type fructo-oligosaccharide) [periplasm] | several | - | - | -
Kestose (2 fru, 1 glc inulin-type fructo-oligosaccharide) diffusion extracellular to periplasm | Kestose (2 fru, 1 glc inulin-type fructo-oligosaccharide) [extracellular] ⇌ Kestose (2 fru, 1 glc inulin-type fructo-oligosaccharide) [periplasm] | several | - | - | -
potassium diffusion extracellular to periplasm | potassium [extracellular] ⇌ potassium [periplasm] | several | - | - | -
potassium transport via uniport reversible (facilitated diffusion), periplasmatic | potassium [periplasm] ⇌ potassium [cytoplasm] | several | - | - | -
potassium proton antiporter irreversible, periplasmatic | H+ [periplasm] + potassium [cytoplasm] → H+ [cytoplasm] + potassium [periplasm] | several | - | - | -
Lactulose diffusion extracellular to periplasm | Lactulose [extracellular] ⇌ Lactulose [periplasm] | several | - | - | -
Lactulose transport via proton symport, periplasmatic | H+ [periplasm] + Lactulose [periplasm] ⇌ H+ [cytoplasm] + Lactulose [cytoplasm] | several | - | - | -
D-lactate diffusion extracellular to periplasm | D-lactate [extracellular] ⇌ D-lactate [periplasm] | several | - | - | -
D-Lactate Transport via Proton Symport, periplasmatic | H+ [periplasm] + D-lactate [periplasm] ⇌ H+ [cytoplasm] + D-lactate [cytoplasm] | several | - | - | -
L-lactate diffusion extracellular to periplasm | L-lactate [extracellular] ⇌ L-lactate [periplasm] | several | - | - | -
L-Lactate Reversible Transport via Proton Symport, periplasmatic | H+ [periplasm] + L-lactate [periplasm] ⇌ H+ [cytoplasm] + L-lactate [cytoplasm] | several | - | - | -
Lactose diffusion extracellular to periplasm | Lactose [extracellular] ⇌ Lactose [periplasm] | several | - | - | -
lactose transport via ABC system (import), periplasmatic | ATP [cytoplasm] + H2O [cytoplasm] + Lactose [periplasm] → ADP [cytoplasm] + H+ [cytoplasm] + Lactose [cytoplasm] + phosphate [cytoplasm] | several | - | - | -
Lactose transport via proton symport, periplasmatic | H+ [periplasm] + Lactose [periplasm] ⇌ H+ [cytoplasm] + Lactose [cytoplasm] | several | - | - | -
L-cysteate(1-) diffusion extracellular to periplasm | L-cysteate(1-) [extracellular] ⇌ L-cysteate(1-) [periplasm] | several | - | - | -
L-cysteate transport via ABC system, periplasmatic | L-cysteate(1-) [periplasm] + ATP [cytoplasm] + H2O [cytoplasm] → L-cysteate(1-) [cytoplasm] + ADP [cytoplasm] + H+ [cytoplasm] + phosphate [cytoplasm] | several | - | - | -
L-leucine diffusion extracellular to periplasm | L-leucine [extracellular] ⇌ L-leucine [periplasm] | several | - | - | -
L-leucine transport via ABC system, periplasmatic | ATP [cytoplasm] + H2O [cytoplasm] + L-leucine [periplasm] → ADP [cytoplasm] + H+ [cytoplasm] + L-leucine [cytoplasm] + phosphate [cytoplasm] | several | - | - | -
L-leucine reversible transport via proton symport, periplasmatic | H+ [periplasm] + L-leucine [periplasm] ⇌ H+ [cytoplasm] + L-leucine [cytoplasm] | several | - | - | -
Glycodeoxycholic Acid diffusion extracellular to periplasm | Glycodeoxycholic Acid [extracellular] ⇌ Glycodeoxycholic Acid [periplasm] | several | - | - | -
Maltohexaose diffusion extracellular to periplasm | Maltohexaose [extracellular] ⇌ Maltohexaose [periplasm] | several | - | - | -
maltohexaose transport via ABC system, periplasmatic | ATP [cytoplasm] + H2O [cytoplasm] + Maltohexaose [periplasm] → ADP [cytoplasm] + H+ [cytoplasm] + Maltohexaose [cytoplasm] + phosphate [cytoplasm] | several | - | - | -
maltotriose diffusion extracellular to periplasm | maltotriose [extracellular] ⇌ maltotriose [periplasm] | several | - | - | -
Maltotriose transport via ABC system, periplasmatic | ATP [cytoplasm] + H2O [cytoplasm] + maltotriose [periplasm] → ADP [cytoplasm] + H+ [cytoplasm] + maltotriose [cytoplasm] + phosphate [cytoplasm] | several | 3.6.3 | - | -
Maltose diffusion extracellular to periplasm | Maltose [extracellular] ⇌ Maltose [periplasm] | several | - | - | -
maltose transport via ABC system, periplasmatic | ATP [cytoplasm] + H2O [cytoplasm] + Maltose [periplasm] → ADP [cytoplasm] + H+ [cytoplasm] + Maltose [cytoplasm] + phosphate [cytoplasm] | several | 3.6.3.19 | - | -
maltose transport via PEP:Pyr PTS, periplasmatic | Maltose [periplasm] + Phosphoenolpyruvate [cytoplasm] → Maltose 6-phosphate [cytoplasm] + Pyruvate [cytoplasm] | several | - | - | -
(S)-malate(2-) diffusion extracellular to periplasm | L-malate [extracellular] ⇌ L-malate [periplasm] | several | - | - | -
na1[c]/malate symporter, periplasmatic | L-malate [periplasm] + Sodium [periplasm] ⇌ L-malate [cytoplasm] + Sodium [cytoplasm] | several | - | - | -
L-malate reversible transport via proton symport, periplasmatic | H+ [periplasm] + L-malate [periplasm] ⇌ H+ [cytoplasm] + L-malate [cytoplasm] | several | - | - | -
Malate transport via proton symport (2 H), periplasmatic | 2 H+ [periplasm] + L-malate [periplasm] → 2 H+ [cytoplasm] + L-malate [cytoplasm] | several | - | - | -
D-Mannose 6-phosphate diffusion extracellular to periplasm | D-Mannose 6-phosphate [extracellular] ⇌ D-Mannose 6-phosphate [periplasm] | several | - | - | -
Mannose-6-phosphate transport via phosphate antiport, periplasmatic | D-Mannose 6-phosphate [periplasm] + 2 phosphate [cytoplasm] → D-Mannose 6-phosphate [cytoplasm] + 2 phosphate [periplasm] | several | - | - | -
mannotriose (beta-1,4) diffusion extracellular to periplasm | mannotriose (beta-1,4) [extracellular] ⇌ mannotriose (beta-1,4) [periplasm] | several | - | - | -
mannotriose transport via ABC transporter, periplasmatic | ATP [cytoplasm] + H2O [cytoplasm] + mannotriose (beta-1,4) [periplasm] → ADP [cytoplasm] + H+ [cytoplasm] + mannotriose (beta-1,4) [cytoplasm] + phosphate [cytoplasm] | several | - | - | -
D-Mannose diffusion extracellular to periplasm | D-Mannose [extracellular] ⇌ D-Mannose [periplasm] | several | - | - | -
mannose transport via ABC transporter, periplasmatic | ATP [cytoplasm] + H2O [cytoplasm] + D-Mannose [periplasm] → ADP [cytoplasm] + H+ [cytoplasm] + D-Mannose [cytoplasm] + phosphate [cytoplasm] | several | - | - | -